Xylan Metabolism in an organism or community that the file does not name
Subsystem of SRR9275106.asm1 (Gibbons-Lab/2021_microbiome_course_data), a genome-scale metabolic model of an organism or community that the file does not name. It holds 4 reactions and 2 genes.
The model file names no subsystems; reactions are grouped by the subsystem or pathway that their identifiers have in BiGG, VMH, KEGG or MetaCyc, so a group may be only a fragment of its pathway.

1. Alpha-glucuronidase, de-branching xylan (GLCURS1)
   H2O + Xylan (4 backbone units, 1 glcur side chain) <-> D-Glucuronate + Xylotetraose  (cytosol)
   MetaNetX MNXR100232

2. Exo-xylosidase (XYLOS1)
   3 H2O + Xylotetraose <-> 4 D-Xylose  (cytosol)
   Genes: k141_36_35 or k141_36_41
   MetaNetX MNXR105258

3. Exo-xylosidase (XYLOS2)
   2 H2O + Xylotriose <-> 3 D-Xylose  (cytosol)
   Genes: k141_36_35 or k141_36_41
   MetaNetX MNXR105259

4. Exo-xylosidase (XYLOS3)
   H2O + Xylobiose <-> 2 D-Xylose  (cytosol)
   Genes: k141_36_35 or k141_36_41
   MetaNetX MNXR105260

Genes: k141_36_35, k141_36_41